One subsystem of AGORA 1.03 Enterobacter cloacae EcWSU1, a genome-scale metabolic model of Enterobacter cloacae EcWSU1: 6 reactions and 8 genes.

reaction | equation | compartment | EC | gene rule | PMID
Propanoate:CoA ligase (AMP-forming) irreversible | ATP + H+ + propionate -> Propinol adenylate + Diphosphate | cytosol | - | g.23417.CDS.340 | -
Propinol Adenylate:Coa Ligase (AMP-Forming) Ec:6.2.1.17 Ec:6.2.1.1 | Propinol adenylate + CoA <-> AMP + H+ + Propanoyl-CoA | cytosol | - | g.23417.CDS.340 | -
D-Glyceraldehyde:NAD+ Oxidoreductase Ec:1.2.1.3 | D-Glyceraldehyde + H2O + NAD+ <-> D-glycerate + 2 H+ + NADH | cytosol | - | g.23417.CDS.3956 or g.23417.CDS.62 | -
ATP:(R)-Glycerate 3-Phosphotransferase Ec:2.7.1.31 | ATP + D-glycerate -> 3-Phospho-D-glycerate + ADP + H+ | cytosol | - | (g.23417.CDS.3684 or g.23417.CDS.3532) or (g.23417.CDS.1412 or g.23417.CDS.3808) | -
Isocitrate:NADP+ Oxidoreductase (Decarboxylating) Ec:1.1.1.42 | Isocitrate + NADP+ <-> oxalatosuccinate(3-) + H+ + NADPH | cytosol | 1.1.1.42 | g.23417.CDS.1520 | -
Oxalosuccinate:NADP+ Oxidoreductase (Decarboxylating) Ec:1.1.1.42 | oxalatosuccinate(3-) + H+ -> 2-Oxoglutarate + CO2 | cytosol | 1.1.1.42 | g.23417.CDS.1520 | -

Genes: g.23417.CDS.1520, g.23417.CDS.340, g.23417.CDS.3684, g.23417.CDS.3532, g.23417.CDS.1412, g.23417.CDS.3808, g.23417.CDS.3956, g.23417.CDS.62

Subsystem: Unassigned